enterocyte_BiGG (Anna-cell/mimeco): Valine, leucine, and isoleucine metabolism
Organism: Homo sapiens
4 reactions and 5 genes.
The model file names no subsystems; reactions are grouped by the subsystem or pathway that their identifiers have in BiGG, VMH, KEGG or MetaCyc, so a group may be only a fragment of its pathway.

reaction | equation | compartment | EC | gene rule | PMID
MMEm: methylmalonyl-CoA epimerase/racemase | (R)-methylmalonyl-CoA(5-) <=> (S)-methylmalonyl-CoA(5-) | mitochondrion | 5.1.99.1 | MCEE | -
MMMm: methylmalonyl-CoA mutase | (R)-methylmalonyl-CoA(5-) <=> Succinyl-CoA | mitochondrion | 5.4.99.2 | MMUT | -
MMSAD1m: methylmalonate-semialdehyde dehydrogenase | CoA + NAD+ + 2-methyl-3-oxopropanoate => CO2 + NADH + Propanoyl-CoA | mitochondrion | 1.2.1.27 | ALDH6A1 | -
PPCOACm: Propionyl-CoA carboxylase, mitochondrial | ATP(4-) + Bicarbonate + Propanoyl-CoA => H+ + ADP + phosphate + (S)-methylmalonyl-CoA(5-) | mitochondrion | 6.4.1.3 | PCCB and PCCA | -